Organism: Bos taurus
Category: Metabolite Pathway / Metabolic
Propagated by homology from SMP0022392

Description:
A triglyceride (TG, triacylglycerol, TAG, or triacylglyceride) is an ester derived from glycerol and three fatty acids. Triglycerides are the main constituents of body fat in humans and other animals, as well as vegetable fat. They are also present in the blood to enable the bidirectional transference of adipose fat and blood glucose from the liver, and are a major component of human skin oils (Wikipedia). De novo biosynthesis of triglycerides is also known as the phosphatidic acid pathway, and it is mainly associated with the liver and adipose tissue. All membrane-localized enzymes are coloured dark green in the image. First, dihydroxyacetone phosphate (or glycerone phosphate) from glycolysis is used by the cytosolic enzyme glycerol-3-phosphate dehydrogenase [NAD(+)] to synthesize sn-glycerol 3-phosphate. Second, the mitochondrial outer membrane enzyme glycerol-3-phosphate acyltransferase esterifies an acyl-group to the sn-1 position of sn-glycerol 3-phosphate to form 1-acyl-sn-glycerol 3-phosphate (lysophosphatidic acid or LPA). The next three steps are localized to the endoplasmic reticulum membrane. The enzyme 1-acyl-sn-glycerol-3-phosphate acyltransferase converts LPA into phosphatidic acid (1,2-diacyl-sn-glycerol 3-phosphate) by esterifying an acyl-group to the sn-2 position of the glycerol backbone. Next, magnesium-dependent phosphatidate phosphatase catalyzes the conversion of phosphatidic acid into diacylglycerol. Last, the enzyme diacylglycerol O-acyltransferase synthesizes triacylglycerol from diacylglycerol and a fatty acyl-CoA.

Proteins:
Glycerol-3-phosphate dehydrogenase [NAD(+)], cytoplasmic (GPD1, Q5EA88); Dihydroxyacetone phosphate acyltransferase (GNPAT, A4IF87); Lipin 1 (LPIN1, E1BPE8); Diacylglycerol O-acyltransferase 1 (DGAT1, Q8MK44); 1-acyl-sn-glycerol-3-phosphate acyltransferase alpha (AGPAT1, Q95JH2)

Metabolites:
Coenzyme A; DG(18:1(9Z)/18:3(6Z,9Z,12Z)/0:0); Dihydroxyacetone phosphate; Glycerol 3-phosphate; Hydrogen Ion; LPA(18:1(9Z)/0:0); NAD; NADH; Oleoyl-CoA; PA(18:1(9Z)/18:3(6Z,9Z,12Z)); Phosphate; Stearidonoyl-CoA; TG(18:1(9Z)/18:3(6Z,9Z,12Z)/18:4(6Z,9Z,12Z,15Z)); Water; gamma-Linolenoyl-CoA

Reactions:
1. NADH + Dihydroxyacetone phosphate + Hydrogen Ion => NAD + Glycerol 3-phosphate; enzyme: Glycerol-3-phosphate dehydrogenase [NAD(+)], cytoplasmic (GPD1)
2. Oleoyl-CoA + Glycerol 3-phosphate => Coenzyme A + LPA(18:1(9Z)/0:0); enzyme: Dihydroxyacetone phosphate acyltransferase (GNPAT)
3. Transport: LPA(18:1(9Z)/0:0) [Mitochondrial Outer Membrane] => LPA(18:1(9Z)/0:0) [Endoplasmic Reticulum Membrane]
4. LPA(18:1(9Z)/0:0) + gamma-Linolenoyl-CoA => Coenzyme A + PA(18:1(9Z)/18:3(6Z,9Z,12Z)); enzyme: 1-acyl-sn-glycerol-3-phosphate acyltransferase alpha (AGPAT1)
5. Water + PA(18:1(9Z)/18:3(6Z,9Z,12Z)) => DG(18:1(9Z)/18:3(6Z,9Z,12Z)/0:0) + Phosphate; enzyme: Lipin 1 (LPIN1)
6. DG(18:1(9Z)/18:3(6Z,9Z,12Z)/0:0) + Stearidonoyl-CoA => TG(18:1(9Z)/18:3(6Z,9Z,12Z)/18:4(6Z,9Z,12Z,15Z)) + Coenzyme A; enzyme: Diacylglycerol O-acyltransferase 1 (DGAT1)

Linked pathways:
Glycolysis via Dihydroxyacetone phosphate

References:
PMID 8944226, PMID 16305752, PMID 11860120, PMID 19393038, PMID 11827942, PMID 12077321

Pathway: De Novo Triacylglycerol Biosynthesis TG(18:1(9Z)/18:3(6Z,9Z,12Z)/18:4(6Z,9Z,12Z,15Z)) (SMP0075171, PW076187)